One subsystem of Lactobacillus acetotolerans strain UBA5317 (Tjmoutinho/Lactobacillus), a genome-scale metabolic model of Lactobacillus acetotolerans: 4 reactions and 2 genes.
The model file names no subsystems; reactions are grouped by the subsystem or pathway that their identifiers have in BiGG, VMH, KEGG or MetaCyc, so a group may be only a fragment of its pathway.

1. rxn04779, EC 3.5.4.-
   H2O + H+ + Cyromazine <-> NH3 + N-Cyclopropylammeline  (cytosol)
   Genes: 1600_._22_._peg_._1065

2. rxn04780, EC 3.5.4.-
   H2O + H+ + N-Cyclopropylammeline <-> NH3 + N-Cyclopropylammelide  (cytosol)
   Genes: 1600_._22_._peg_._1065

3. rxn04781, EC 3.5.4.-
   H2O + H+ + N-Cyclopropylammelide <-> Cyanuric acid + Cyclopropylamine  (cytosol)
   Genes: 1600_._22_._peg_._1065

4. biuret amidohydrolase, EC 3.5.1.84
   H2O + Biuret <-> NH3 + Allophanate  (cytosol)
   Genes: 1600_._22_._peg_._1222

Genes: 1600_._22_._peg_._1065, 1600_._22_._peg_._1222

Subsystem: Atrazine degradation